NT5048 (franciscozorrilla/melanie_screen_GEMs): Methionine Metabolism
Organism: an organism or community that the file does not name
20 reactions and 14 genes.
The model file names no subsystems; reactions are grouped by the subsystem or pathway that their identifiers have in BiGG, VMH, KEGG or MetaCyc, so a group may be only a fragment of its pathway.

1. Homoserine O trans acetylase, EC 2.3.1.31
   Acetyl-CoA + L-Homoserine <-> CoA + O Acetyl L homoserine  (cytosol)
   Genes: NZ_CP070062_1_2276 or NZ_CP070062_1_809

2. O acetylhomoserine  thiol  lyase, EC 2.5.1.49
   Hydrogen sulfide + O Acetyl L homoserine -> Acetate + H+ + L-Homocysteine  (cytosol)
   Genes: NZ_CP070062_1_2274 or NZ_CP070062_1_2276 or NZ_CP070062_1_581

3. Methionine synthase, EC 2.1.1.13
   5-Methyltetrahydrofolate + L-Homocysteine -> H+ + L-Methionine + 5,6,7,8-Tetrahydrofolate  (cytosol)
   Genes: NZ_CP070062_1_3161 or NZ_CP070062_1_3162

4. Methionine adenosyltransferase, EC 2.5.1.6
   ATP + H2O + L-Methionine -> S-Adenosyl-L-methionine + Phosphate + Diphosphate  (cytosol)
   Genes: NZ_CP070062_1_2338

5. Cytosine 5 methyltransferase, EC 2.1.1.37
   S-Adenosyl-L-methionine + Cytosine <-> S-Adenosyl-L-homocysteine + H+ + 5-Methylcytosine  (cytosol)
   Genes: NZ_CP070062_1_542

6. S-adenosylhomocysteine nucleosidase, EC 3.2.2.9
   S-Adenosyl-L-homocysteine + H2O -> Adenine + S-Ribosyl-L-homocysteine  (cytosol)
   Genes: NZ_CP070062_1_2027

7. S-ribosylhomocysteine cleavage enzyme, EC 4.4.1.21
   S-Ribosyl-L-homocysteine -> 4,5-dihydroxy-2,3-pentanedione + L-Homocysteine  (cytosol)
   Genes: NZ_CP070062_1_176

8. 4,5-dihydroxy-2,3-pentanedione cyclization (spontaneous)
   4,5-dihydroxy-2,3-pentanedione -> H2O + 4-hydroxy-5-methyl-3(2H)-furanone  (cytosol)
   Genes: none (spontaneous)

9. Methionine g lyase, EC 4.4.1.11
   H2O + L-Methionine -> 2-Oxobutanoate + Ammonium + Methanethiol  (cytosol)
   Genes: NZ_CP070062_1_425

10. Methionine oxidation (spontaneous)
   Hydrogen peroxide + L-Methionine -> H2O + L-Methionine Sulfoxide  (cytosol)
   Genes: none (spontaneous)

11. L-methionine-S-oxide reductase, EC 1.8.4.14
   L-Methionine Sulfoxide + Reduced thioredoxin -> H2O + L-Methionine + Oxidized thioredoxin  (cytosol)
   Genes: NZ_CP070062_1_1406

12. Methionine oxidation 2 (spontaneous)
   Hydrogen peroxide + L-Methionine -> H2O + L-methionine-R-sulfoxide  (cytosol)
   Genes: none (spontaneous)

13. L-methionine-R-sulfoxide reductase, EC 1.8.4.14
   L-methionine-R-sulfoxide + Reduced thioredoxin -> H2O + L-Methionine + Oxidized thioredoxin  (cytosol)
   Genes: NZ_CP070062_1_1406

14. Metb1, EC 2.5.1.48
   L-Cysteine + O Acetyl L homoserine -> Acetate + L-Cystathionine + H+  (cytosol)
   Genes: NZ_CP070062_1_2274

15. Cystathionine g lyase, EC 4.4.1.1
   L-Cystathionine + H2O -> 2-Oxobutanoate + L-Cysteine + Ammonium  (cytosol)
   Genes: NZ_CP070062_1_2274

16. O-succinylhomoserine lyase (L-cysteine), EC 2.5.1.48
   L-Cysteine + O-Succinyl-L-homoserine -> L-Cystathionine + H+ + Succinate  (cytosol)
   Genes: NZ_CP070062_1_2274 or NZ_CP070062_1_2276

17. Cystathionine b-lyase, EC 4.4.1.8
   L-Cystathionine + H2O -> L-Homocysteine + Ammonium + Pyruvate  (cytosol)
   Genes: NZ_CP070062_1_1574 or NZ_CP070062_1_1651 or NZ_CP070062_1_2274

18. Homoserine O-succinyltransferase, EC 2.3.1.46
   L-Homoserine + Succinyl-CoA -> CoA + O-Succinyl-L-homoserine  (cytosol)
   Genes: NZ_CP070062_1_809

19. O-succinylhomoserine lyase (H2S), EC 2.5.1.48
   Hydrogen sulfide + O-Succinyl-L-homoserine -> H+ + L-Homocysteine + Succinate  (cytosol)
   Genes: NZ_CP070062_1_2274 or NZ_CP070062_1_2276

20. O succinylhomoserine lyase  elimination   reversible, EC 4.2.99.9
   H2O + O-Succinyl-L-homoserine -> 2-Oxobutanoate + H+ + Ammonium + Succinate  (cytosol)
   Genes: NZ_CP070062_1_2274

Genes: NZ_CP070062_1_2027, NZ_CP070062_1_2274, NZ_CP070062_1_2276, NZ_CP070062_1_581, NZ_CP070062_1_1574, NZ_CP070062_1_1651, NZ_CP070062_1_542, NZ_CP070062_1_809, NZ_CP070062_1_2338, NZ_CP070062_1_425, NZ_CP070062_1_3161, NZ_CP070062_1_3162, NZ_CP070062_1_1406, NZ_CP070062_1_176